Cardiolipin Biosynthesis CL(i-14:0/16:0/i-17:0/18:0) (PW321422)

Organism: Mus musculus
Category: Metabolic
Propagated by homology from PW237560

Description:
Cardiolipin (CL) is an important component of the inner mitochondrial membrane where it constitutes about 20% of the total lipid composition. It is essential for the optimal function of numerous enzymes that are involved in mitochondrial energy metabolism (Wikipedia). Cardiolipin biosynthesis occurs mainly in the mitochondria, but there also exists an alternative synthesis route for CDP-diacylglycerol that takes place in the endoplasmic reticulum. This second route may supplement this pathway. All membrane-localized enzymes are coloured dark green in the image. First, dihydroxyacetone phosphate (or glycerone phosphate) from glycolysis is used by the cytosolic enzyme glycerol-3-phosphate dehydrogenase [NAD(+)] to synthesize sn-glycerol 3-phosphate. Second, the mitochondrial outer membrane enzyme glycerol-3-phosphate acyltransferase esterifies an acyl-group to the sn-1 position of sn-glycerol 3-phosphate to form 1-acyl-sn-glycerol 3-phosphate (lysophosphatidic acid or LPA). Third, the enzyme 1-acyl-sn-glycerol-3-phosphate acyltransferase converts LPA into phosphatidic acid (PA or 1,2-diacyl-sn-glycerol 3-phosphate) by esterifying an acyl-group to the sn-2 position of the glycerol backbone. PA is then transferred to the inner mitochondrial membrane to continue cardiolipin synthesis. Fourth, magnesium-dependent phosphatidate cytidylyltransferase catalyzes the conversion of PA into CDP-diacylglycerol. Fifth, CDP-diacylglycerol--glycerol-3-phosphate 3-phosphatidyltransferase synthesizes phosphatidylglycerophosphate (PGP). Sixth, phosphatidylglycerophosphatase and protein-tyrosine phosphatase dephosphorylates PGP to form phosphatidylglycerol (PG). Last, cardiolipin synthase catalyzes the synthesis of cardiolipin by transferring a phosphatidyl group from a second CDP-diacylglycerol to PG. It requires a divalent metal cation cofactor.

Proteins:
Glycerol-3-phosphate dehydrogenase [NAD(+)], cytoplasmic (Gpd1, P13707); Glycerol-3-phosphate dehydrogenase [NAD(+)], cytoplasmic (Gpd1, Q5DTS5); 1-Acyl-sn-glycerol-3-phosphate acyltransferase epsilon (Agpat5, Q9D1E8); 1-acyl-sn-glycerol-3-phosphate acyltransferase epsilon (Agpat5, Q8CGN6); Phosphatidate cytidylyltransferase 2 (Cds2, Q99L43); Phosphatidate cytidylyltransferase 2 (Cds2, Q6NSU1); CDP-diacylglycerol--glycerol-3-phosphate 3-phosphatidyltransferase, mitochondrial (Pgs1, Q8BHF7); CDP-diacylglycerol--glycerol-3-phosphate 3-phosphatidyltransferase, mitochondrial (Pgs1, Q8R4R7); Phosphatidylglycerophosphatase and protein-tyrosine phosphatase 1 (Ptpmt1, Q66GT5); Phosphatidylglycerophosphatase and protein-tyrosine phosphatase 1 (Ptpmt1, Q9D622); Glycerol-3-phosphate acyltransferase; Cardiolipin synthase

Genes in the diagram:
Gpam, Crls1

Metabolites:
Coenzyme A; Cytidine monophosphate; Cytidine triphosphate; Dihydroxyacetone phosphate; Glycerol 3-phosphate; Hydrogen Ion; Isotetradecanoyl-CoA; LysoPA(i-14:0/0:0); NAD; NADH; PG(16:0/16:0); Phosphate; Pyrophosphate; Water

Reactions among these elements:
1. Dihydroxyacetone phosphate + NADH => Glycerol 3-phosphate + NAD; enzyme: Glycerol-3-phosphate dehydrogenase [NAD(+)], cytoplasmic (Gpd1)
2. Isotetradecanoyl-CoA + Glycerol 3-phosphate => Coenzyme A + LysoPA(i-14:0/0:0); enzyme: Glycerol-3-phosphate acyltransferase